One subsystem of Generated from BioCyc Pathway/Genome Database (SystemsBioinformatics/pub-data), a genome-scale metabolic model of an organism or community that the file does not name: 5 reactions and 1 gene.

1. 1.1.1.264-RXN-L-IDONATE/NAD//5-DEHYDROGLUCONATE/NADH/PROTON.46.
   L-idonate + NAD+ ⇌ 5-dehydro-D-gluconate + NADH + H+  (CCO-CYTOSOL)
   Note: BIOCYC: 1.1.1.264-RXN

2. 1.1.1.264-RXN-L-IDONATE/NADP//5-DEHYDROGLUCONATE/NADPH/PROTON.48.
   L-idonate + NADP+ ⇌ 5-dehydro-D-gluconate + NADPH + H+  (CCO-CYTOSOL)
   Note: BIOCYC: 1.1.1.264-RXN

3. GLUCONATE-5-DEHYDROGENASE-RXN-GLUCONATE/NAD//5-DEHYDROGLUCONATE/NADH/PROTON.46., EC 1.1.1.69
   D-gluconate + NAD+ ⇌ 5-dehydro-D-gluconate + NADH + H+  (CCO-CYTOSOL)
   Genes: BP0464
   Note: BIOCYC: GLUCONATE-5-DEHYDROGENASE-RXN

4. GLUCONATE-5-DEHYDROGENASE-RXN-GLUCONATE/NADP//5-DEHYDROGLUCONATE/NADPH/PROTON.48., EC 1.1.1.69
   D-gluconate + NADP+ ⇌ 5-dehydro-D-gluconate + NADPH + H+  (CCO-CYTOSOL)
   Genes: BP0464
   Note: BIOCYC: GLUCONATE-5-DEHYDROGENASE-RXN

5. ATP:D-Gluconate 6-phosphotransferase, EC 2.7.1.12
   D-gluconate + ATP → D-gluconate 6-phosphate + ADP + H+  (CCO-CYTOSOL)
   Note: BIOCYC: GLUCONOKIN-RXN

Subsystem: IDNCAT-PWY, KETOGLUCONMET-PWY